Metabolite Repair in Limosilactobacillus reuteri
Subsystem of Lreu_draft_3_refined_part01 (Lactobacillus_reuteri_MM41A_GEM), a genome-scale metabolic model of Limosilactobacillus reuteri. It holds 4 reactions and 2 genes.
The model file names no subsystems; reactions are grouped by the subsystem or pathway that their identifiers have in BiGG, VMH, KEGG or MetaCyc, so a group may be only a fragment of its pathway.

1. NADH hydratase
   H2O + NADH -> (R)-NADHX  (cytosol)
   Genes: s0001_missing or MBLCLPDI_00426

2. NADH hydratase
   H2O + NADH -> Adenosine 5'-(3-{5-[(2S)-5-carbamoyl-2-hydroxy-3,4-dihydropyridin-1-yl]-5-deoxy-?-D-ribofuranosyl} dihydrogen diphosphate)  (cytosol)
   Genes: s0001_missing or MBLCLPDI_00426

3. NADPH hydratase
   H2O + NADPH -> (R)-NADPHX  (cytosol)
   Genes: s0001_missing or MBLCLPDI_00426

4. NADPH hydratase
   H2O + NADPH -> (S)-NADPHX  (cytosol)
   Genes: MBLCLPDI_00426 or s0001_missing